bin5.mdl (vicru93/Community-scale-metabolic-modelling-in-AD): Galactose metabolism
Organism: an organism or community that the file does not name
7 reactions and 12 genes.
The model file names no subsystems; reactions are grouped by the subsystem or pathway that their identifiers have in BiGG, VMH, KEGG or MetaCyc, so a group may be only a fragment of its pathway.

1. UTP:D-Tagatose 6-phosphate 1-phosphotransferase (rxn02316_c0), EC 2.7.1.11
   UTP + D-Tagatose 6-phosphate -> UDP + H+ + D-Tagatose 1,6-biphosphate  (cytosol)
   Genes: bin5.fa_assembly.RAST.CDS.221_mRNA and bin5.fa_assembly.RAST.CDS.221 and bin5.fa_assembly.RAST.CDS.1190_mRNA and bin5.fa_assembly.RAST.CDS.1190

2. ATP:D-tagatose-6-phosphate 1-phosphotransferase (rxn02314_c0), EC 2.7.1.11, 2.7.1.56, 2.7.1.144
   ATP + D-Tagatose 6-phosphate <-> ADP + H+ + D-Tagatose 1,6-biphosphate  (cytosol)
   Genes: bin5.fa_assembly.RAST.CDS.221_mRNA and bin5.fa_assembly.RAST.CDS.221 and bin5.fa_assembly.RAST.CDS.1190_mRNA and bin5.fa_assembly.RAST.CDS.1190

3. ITP:D-Tagatose 6-phosphate 1-phosphotransferase (rxn02317_c0), EC 2.7.1.11
   ITP + D-Tagatose 6-phosphate <-> H+ + IDP + D-Tagatose 1,6-biphosphate  (cytosol)
   Genes: bin5.fa_assembly.RAST.CDS.221_mRNA and bin5.fa_assembly.RAST.CDS.221 and bin5.fa_assembly.RAST.CDS.1190_mRNA and bin5.fa_assembly.RAST.CDS.1190

4. galactitol:NADP+ 1-oxidoreductase (rxn11552_c0), EC 1.1.1.21
   NADPH + H+ + Galactose <-> NADP + Dulcose  (cytosol)
   Genes: bin5.fa_assembly.RAST.CDS.461_mRNA and bin5.fa_assembly.RAST.CDS.461

5. CTP:D-Tagatose 6-phosphate 1-phosphotransferase (rxn02315_c0), EC 2.7.1.11
   CTP + D-Tagatose 6-phosphate -> H+ + CDP + D-Tagatose 1,6-biphosphate  (cytosol)
   Genes: bin5.fa_assembly.RAST.CDS.221_mRNA and bin5.fa_assembly.RAST.CDS.221 and bin5.fa_assembly.RAST.CDS.1190_mRNA and bin5.fa_assembly.RAST.CDS.1190

6. UDPglucose 4-epimerase (rxn00214_c0), EC 5.1.3.2
   UDP-glucose <-> UDP-galactose  (cytosol)
   Genes: bin5.fa_assembly.RAST.CDS.79_mRNA and bin5.fa_assembly.RAST.CDS.79

7. D-galactose 1-epimerase (rxn40368_c0)
   Galactose <-> alpha-D-Galactose  (cytosol)
   Genes: bin5.fa_assembly.RAST.CDS.1094_mRNA and bin5.fa_assembly.RAST.CDS.283_mRNA and bin5.fa_assembly.RAST.CDS.1094 and bin5.fa_assembly.RAST.CDS.283